1737424.61 (emmamglass/ProbioticsAndWomensHealth): Inositol phosphate metabolism
Organism: Blautia massiliensis (ex Durand et al. 2017)
6 reactions and 9 genes.
The model file names no subsystems; reactions are grouped by the subsystem or pathway that their identifiers have in BiGG, VMH, KEGG or MetaCyc, so a group may be only a fragment of its pathway.
The model names genes by KEGG entries, such as rum:CK1_01310. These are probably homologs, not this organism's own genes.

1. ATP:5-dehydro-2-deoxy-D-gluconate 6-phosphotransferase (rxn03023_c), EC 2.7.1.92
   5-Dehydro-2-deoxy-D-gluconate + ATP ⇌ DKHP + ADP + H+  (cytosol)
   Genes: rum:CK1_01310

2. D-Chiro-Inositol:Nad+ Oxidoreductase (rxn16798_c), EC 1.1.1.18, 1.1.1.369
   (+)-chiro-inositol + NAD ⇌ (2R,3R,4S,5S,6R)-2,3,4,5,6-pentahydroxycyclohexanone + NADH + H+  (cytosol)
   Genes: plm:Plim_2996 or rum:CK1_01410 or mup:A0256_12720 or rum:CK1_17990

3. 2,4,6/3,5-pentahydroxycyclohexanone 2-isomerase (rxn16799_c), EC 5.3.99.-, 5.3.99.11
   (2R,3R,4S,5S,6R)-2,3,4,5,6-pentahydroxycyclohexanone ⇌ 2-Inosose  (cytosol)
   Genes: rum:CK1_18000

4. 2,4,6/3,5-Pentahydroxycyclohexanone hydro-lyase (rxn02007_c), EC 4.2.1.44
   2-Inosose → DKDI + H2O  (cytosol)
   Genes: rum:CK1_01420

5. 5-Deoxy-Glucuranate Isomerase (rxn12146_c), EC 5.3.1.-
   5-Deoxy glucuronic acid ⇌ DKH  (cytosol)
   Genes: rum:CK1_01330

6. 3D-(3,5/4)-Trihydroxycyclohexane-1,2-Dione Acylhydrolase (Decyclizing) (rxn12147_c), EC 3.7.1.-, 3.7.1.22
   H+ + 5-Deoxy glucuronic acid → H2O + DKDI  (cytosol)
   Genes: rum:CK1_01320

Genes: rum:CK1_01310, rum:CK1_01420, plm:Plim_2996, rum:CK1_01410, mup:A0256_12720, rum:CK1_17990, rum:CK1_18000, rum:CK1_01330, rum:CK1_01320